Glycerolipid metabolism - Streptococcus thermophilus LMD-9
KEGG pathway ste00561
Organism: Streptococcus thermophilus LMD-9 (Prokaryotes > Bacteria > Bacilli > Streptococcus)
The steps and any description are KEGG's general ones. This genome's genes are matched to them by orthology.
Class: Metabolism > Lipid metabolism

Reactions:
1-Acyl-sn-glycerol 3-phosphate => Phosphatidate. Phosphatidate + CoA <=> 1-Acyl-sn-glycerol 3-phosphate + Acyl-CoA (R02241, EC 2.3.1.51). Catalysed by 1-acyl-sn-glycerol-3-phosphate acyltransferase: STER_1522.
Acyl phosphate + sn-Glycerol 3-phosphate => 1-Acyl-sn-glycerol 3-phosphate. Acyl phosphate + sn-Glycerol 3-phosphate <=> 1-Acyl-sn-glycerol 3-phosphate + Orthophosphate (R12241, EC 2.3.1.275). Catalysed by acyl phosphate:glycerol-3-phosphate acyltransferase: STER_0632.
1,2-Diacyl-sn-glycerol => Phosphatidate. ATP + 1,2-Diacyl-sn-glycerol <=> ADP + Phosphatidate (R02240, EC 2.7.1.107). Catalysed by diacylglycerol kinase (ATP): STER_1512.
Diglucosyldiacylglycerol => Glycerophosphoglycoglycerolipid. Phosphatidylglycerol + Diglucosyldiacylglycerol <=> 1,2-Diacyl-sn-glycerol + Glycerophosphoglycoglycerolipid (R05081, EC 2.7.8.20). Catalysed by lipoteichoic acid synthase: STER_0686.
1,2-Diacyl-sn-glycerol => 1,2-Diacyl-3-alpha-D-glucosyl-sn-glycerol. UDP-glucose + 1,2-Diacyl-sn-glycerol <=> UDP + 1,2-Diacyl-3-alpha-D-glucosyl-sn-glycerol (R10850, EC 2.4.1.337). Catalysed by 1,2-diacylglycerol 3-alpha-glucosyltransferase: STER_0611.
1,2-Diacyl-3-alpha-D-glucosyl-sn-glycerol => alpha-Kojibiosyldiacylglycerol. UDP-glucose + 1,2-Diacyl-3-alpha-D-glucosyl-sn-glycerol <=> UDP + alpha-Kojibiosyldiacylglycerol (R05164, EC 2.4.1.208). Catalysed by 1,2-diacylglycerol-3-alpha-glucose alpha-1,2-glucosyltransferase: STER_0610.
alpha-Kojibiosyldiacylglycerol => Glycerophosphoglycoglycerolipid. Phosphatidylglycerol + alpha-Kojibiosyldiacylglycerol <=> 1,2-Diacyl-sn-glycerol + Glycerophosphoglycoglycerolipid (R10849, EC 2.7.8.20). Catalysed by lipoteichoic acid synthase: STER_0686.
D-Glycerate => 2-Phospho-D-glycerate. D-Glycerate + ATP <=> 2-Phospho-D-glycerate + ADP (R08572, EC 2.7.1.165). Catalysed by glycerate 2-kinase: STER_0682.
Acyl-[acyl-carrier protein] => Acyl phosphate. Acyl-[acyl-carrier protein] + Orthophosphate <=> Acyl phosphate + Acyl-carrier protein (R12240, EC 2.3.1.274). Catalysed by phosphate acyltransferase: STER_0047.
